One subsystem of ReconX (opencobra/cobratoolbox), a genome-scale metabolic model of an organism or community that the file does not name: 167 reactions and 173 genes.

- ATP(4-) + AMP ⇌ 2 ADP in the mitochondrion. Adenylate kinase  mitochondrial (EC 2.7.4.3), encoded by '(205.3) or (205.1) or (204.1) or (204.3) or (204.2) or (205.2)'. PMID 11485571, 195572, 8843353, 9434148.
- ATP(4-) + adenosine → H+ + ADP + AMP in the mitochondrion. Adenosine kinase, mitochondria (EC 2.7.1.20), encoded by ''.
- H2O + ADPglucose → 2 H+ + AMP + D-Glucose 1-phosphate in the cytosol. ADPglucose diphosphatase (EC 3.6.1.21), encoded by '11164.1'. PMID 10567213, 10722730, 12717453. Based on Yang  et al, JBC, 2000, 275, 8844-8853
- H2O + ADPmannose → 2 H+ + AMP + D-Mannose 1-phosphate in the cytosol. ADPmannose diphosphatase (EC 3.6.1.21), encoded by '11164.1'. PMID 10567213, 10722730, 12717453. Based on Yang  et al, JBC, 2000, 275, 8844-8853 IT
- H2O + ADPribose → 2 H+ + AMP + alpha-D-Ribose 5-phosphate in the cytosol. ADPribose diphosphatase (EC 3.6.1.13), encoded by '11164.1'. PMID 10567213, 10722730, 12717453.
- H2O + ADPribose → 2 H+ + AMP + alpha-D-Ribose 5-phosphate in the mitochondrion. ADPribose diphosphatase (mitochondrial) (EC 3.6.1.13), encoded by '(53343.1) or (53343.3) or (53343.2)'. PMID 12427752, 12948489, 15347676.
- H2O + H+ + AMP → ammonium + IMP in the cytosol. Adenosine monophosphate deaminase (EC 3.5.4.6), encoded by '(271.2) or (270.1) or (271.1) or (272.1) or (271.3)'. PMID 1400401, 2345176.
- L-aspartate(1-) + GTP(4-) + IMP → 2 H+ + phosphate + GDP + N6-(1,2-Dicarboxyethyl)-AMP in the cytosol. Adenylosuccinate synthase (EC 6.3.4.4), encoded by '(159.1) or (122622.1) or (122622.2)'. PMID 1592113.
- N6-(1,2-Dicarboxyethyl)-AMP → AMP + fumarate(2-) in the cytosol. ADSL1 (EC 4.3.2.2), encoded by '(158.1) or (158.2)'. PMID 1302001, 2004782.
- H2O + NAD+ + IMP → H+ + NADH + Xanthosine 5'-phosphate in the cytosol. IMP dehydrogenase (EC 1.1.1.205), encoded by '(3614.1) or (3615.1) or (3614.2)'. PMID 16464785.
- H2O + ATP(4-) + L-glutamine + Xanthosine 5'-phosphate → 2 H+ + L-glutamate(1-) + AMP + diphosphate(3-) + GMP in the cytosol. GMP synthase (EC 6.3.5.2), encoded by '8833.1'. PMID 7706277.
- ATP(4-) + GMP ⇌ ADP + GDP in the cytosol. Guanylate kinase (GMP:ATP) (EC 2.7.4.8), encoded by '2987.1'. PMID 8663313.
- 2 H+ + NADPH + GMP → ammonium + NADP+ + IMP in the cytosol. GMP reductase (EC 1.7.1.7), encoded by '51292.1 or 51292.3 or 51292.2 or 2766.1'. PMID 12009299, 8188226.
- H2O + GMP → phosphate + guanosine in the cytosol. 5'-nucleotidase (GMP) (EC 3.1.3.5), encoded by '22978.1'. PMID 8450671. Wide specificity for 5'-nucleotides Also see EC 3.1.3.31
- H2O + Xanthosine 5'-phosphate → phosphate + xanthosine in the cytosol. 5'-nucleotidase (XMP) (EC 3.1.3.5), encoded by '22978.1'. PMID 15699053. Wide specificity for 5'-nucleotides Also see EC 3.1.3.31. Rat
- phosphate + xanthosine ⇌ 9H-xanthine + alpha-D-Ribose 1-phosphate in the cytosol. Purine-nucleoside phosphorylase (Xanthosine) (EC 3.4.2.1), encoded by '4860.1'. PMID 6087295, 9305963. Specificity not completely determined. Can also catalyse ribosyltransferase reactions of the type catalysed by EC 2.4.2.5, nucleoside ribosyltransferasextsn
- phosphate + adenosine ⇌ adenine + alpha-D-Ribose 1-phosphate in the cytosol. Purine-nucleoside phosphorylase (Adenosine) (EC 3.4.2.1), encoded by '4860.1'. PMID 6087295, 9305963. Specificity not completely determined. Can also catalyse ribosyltransferase reactions of the type catalysed by EC 2.4.2.5, nucleoside ribosyltransferase
- H2O + P1,P4-Bis(5'-adenosyl) tetraphosphate → ATP(4-) + 2 H+ + AMP in the cytosol. Ap4A hydrolase, asymmetrically (EC 3.6.1.17), encoded by '(318.1) or (318.3) or (318.2)'. PMID 7767787, 9479504.
- ATP(4-) + AMP ⇌ 2 ADP in the cytosol. Adenylate kinase (EC 2.7.4.3), encoded by '(122481.1) or (203.1) or (26289.1) or (26289.2)'. PMID 10215863, 2541064, 2542324, 6305188. Inorganic triphosphate can also act as donor
- ATP(4-) → diphosphate(3-) + cAMP in the cytosol. Adenylate cyclase (EC 4.6.1.1), encoded by '(112.1) or (55811.1) or (109.1) or (112.2) or (114.1) or (108.1) or (113.1) or (107.1) or (196883.1) or (115.1) or (111.1)'. PMID 10481931, 11299302, 11423534, 11840511, 12503609, 12609998, 12623444, 1427768, 14996950, 15547246, 7860067, 7959689, 8076676.
- H2O + cAMP → H+ + AMP in the cytosol. 3',5'-cyclic-nucleotide phosphodiesterase (EC 3.1.4.17), encoded by '(5139.1) or (5142.1) or (5151.2) or (5153.1) or (5150.2) or (5143.1) or (5150.1) or (5137.1) or (5144.1) or (5136.2) or (5140.2) or (8622.1) or (10846.1) or (5151.4) or (5140.1) or (5141.1) or (5138.1) or (5136.1) or (5151.3) or (50940.1) or (27115.1) or (5151.5) or (5151.1)'. PMID 10725373, 10872825, 10906126, 10952971, 11050148, 11114167, 12038792, 12135876, 12154085, 12388353, 12681444, 12764607, 14604994, 15147193, 15272012, 15480303, 8884271, 9210593, 9419816.
- ATP(4-) + adenosine → ADP + H+ + AMP in the cytosol. Adenosine kinase (EC 2.7.1.20), encoded by '(132.1) or (132.2)'. PMID 9070863. _2-Aminoadenosine can also act as acceptor
- ATP(4-) + Adenosine 5'-phosphosulfate → ADP + H+ + 3'-Phosphoadenylyl sulfate in the cytosol. Adenylyl-sulfate kinase (EC 2.7.1.25), encoded by '(9060.1) or (9061.1)'. PMID 11931637, 12716056.
- H2O + 3'-Phosphoadenylyl sulfate → phosphate + Adenosine 5'-phosphosulfate in the cytosol. 3'-Phospho-5'-adenylyl sulfate 3'-phosphohydrolase (EC 3.1.3.7), encoded by '10380.1'. PMID 10224133.
- ammonium + ATP(4-) + UTP(4-) → ADP + 2 H+ + phosphate + CTP(4-) in the cytosol. CTP synthase  NH3 (EC 6.3.4.2), encoded by '1503.1'. PMID 1959918.
- CTP(4-) + dCMP ⇌ CDP + dCDP in the cytosol. CYTK5 (EC 2.7.4.14), encoded by '51727.1'. PMID 10462544, 11912132.
- ATP(4-) + CMP ⇌ ADP + CDP in the cytosol. Cytidylate kinase (CMP) (EC 2.7.4.14), encoded by '51727.1'. PMID 10462544, 11912132.
- CMP + dGTP ⇌ CDP + dGDP in the cytosol. Cytidylate kinase (CMP,dGTP) (EC 2.7.4.14), encoded by '51727.1'. PMID 10462544, 11912132.
- GTP(4-) + CMP ⇌ GDP + CDP in the cytosol. Cytidylate kinase (CMP)(GTP), encoded by '(26289.1) or (26289.2)'. PMID 10215863.
- CMP + CTP(4-) ⇌ 2 CDP in the cytosol. CYTK6 (EC 2.7.4.14), encoded by '51727.1'. PMID 10462544, 11912132.
- CMP + UTP(4-) ⇌ UDP + CDP in the cytosol. Cytidylate kinase (CMP,UTP) (EC 2.7.4.14), encoded by '51727.1'. PMID 10462544, 11912132.
- dATP + CMP ⇌ dADP + CDP in the cytosol. Cytidylate kinase (CMP,dATP) (EC 2.7.4.14), encoded by '51727.1'. PMID 10462544, 11912132.
- CMP + dCTP ⇌ CDP + dCDP in the cytosol. Cytidylate kinase (CMP,dCTP) (EC 2.7.4.14), encoded by '51727.1'. PMID 10462544, 11912132.
- ATP(4-) + CDP ⇌ ADP + CTP(4-) in the cytosol. Nucleoside-diphosphate kinase (ATP:CDP) (EC 2.7.4.6), encoded by '(4832.1) or (29922.2) or (4831.1 and 4830.1) or (29922.1) or (10201.1) or (4831.1 and 4830.2)'. PMID 1659321. Many nucleoside diphosphates (eight described) can act as acceptors. While many ribo- and deoxyribonucleoside triphosphates can act as donors, only ATP is chosen as a donor to minimize the number of total reactions.. activity found in Yeast
- CTP(4-) + UMP ⇌ UDP + CDP in the cytosol. UMP kinase (CTP) (EC 2.7.4.14), encoded by '51727.1'. PMID 10462544, 11912132.
- CDP + Reduced thioredoxin → H2O + dCDP + Oxidized thioredoxin in the cytosol. Ribonucleoside-diphosphate reductase (CDP) (EC 1.7.14.1), encoded by '(6240.1 and 6241.1)'. PMID 14729598.
- dGTP + dCMP ⇌ dGDP + dCDP in the cytosol. Cytidylate kinase (dCMP,dGTP) (EC 2.7.4.14), encoded by '51727.1'. PMID 10462544, 11912132.
- dCMP + dCTP ⇌ 2 dCDP in the cytosol. Cytidylate kinase (dCMP,dCTP) (EC 2.7.4.14), encoded by '51727.1'. PMID 10462544, 11912132.
- dATP + dCMP ⇌ dADP + dCDP in the cytosol. Cytidylate kinase (dCMP,dATP) (EC 2.7.4.14), encoded by '51727.1'. PMID 10462544, 11912132.
- dAMP + dATP ⇌ 2 dADP in the cytosol. Adenylate kinase (d form) (EC 2.7.4.3), encoded by '(26289.2) or (26289.1)'. PMID 10215863. Inorganic triphosphate can also act as donor  This form was added for Staph based on KEGG evidence (SAB)
- ATP(4-) + dADP ⇌ ADP + dATP in the cytosol. Nucleoside-diphosphate kinase (ATP:dADP) (EC 2.7.4.6), encoded by '(4832.1) or (4831.1 and 4830.1) or (10201.1) or (29922.2) or (29922.1) or (4831.1 and 4830.2)'. PMID 1659321. Many nucleoside diphosphates (eight described) can act as acceptors. While many ribo- and deoxyribonucleoside triphosphates can act as donors, only ATP is chosen as a donor to minimize the number of total reactions.. activity found in Yeast
- dATP + UMP ⇌ UDP + dADP in the cytosol. UMP kinase (dATP) (EC 2.7.4.14), encoded by '51727.1'. PMID 10462544, 11912132.
- UTP(4-) + dCMP ⇌ UDP + dCDP in the cytosol. Cytidylate kinase (dCMP,UTP) (EC 2.7.4.14), encoded by '51727.1'. PMID 10462544, 11912132.
- ATP(4-) + dCMP ⇌ ADP + dCDP in the cytosol. Cytidylate kinase (dCMP) (EC 2.7.4.14), encoded by '51727.1'. PMID 10462544, 11912132.
- GTP(4-) + dCMP ⇌ GDP + dCDP in the cytosol. Cytidylate kinase (dCMP)(GTP), encoded by '(26289.1) or (26289.2)'. PMID 10215863.
- H2O + dCDP → H+ + phosphate + dCMP in the cytosol. Nucleoside-diphosphatase (dCDP) (EC 3.6.1.6), encoded by ''.
- ATP(4-) + dCDP ⇌ ADP + dCTP in the cytosol. Nucleoside-diphosphate kinase (ATP:dCDP) (EC 2.7.4.6), encoded by '(4832.1) or (4831.1 and 4830.1) or (10201.1) or (29922.2) or (29922.1) or (4831.1 and 4830.2)'. PMID 1659321. Many nucleoside diphosphates (eight described) can act as acceptors. While many ribo- and deoxyribonucleoside triphosphates can act as donors, only ATP is chosen as a donor to minimize the number of total reactions.. activity found in Yeast
- dCTP + UMP ⇌ UDP + dCDP in the cytosol. UMP kinase (dCTP) (EC 2.7.4.14), encoded by '51727.1'. PMID 10462544, 11912132.
- ATP(4-) + dGMP ⇌ ADP + dGDP in the cytosol. Deoxyguanylate kinase (dGMP:ATP) (EC 2.7.4.8), encoded by '2987.1'. PMID 8663313. Added EC- JLR
- ATP(4-) + dGDP ⇌ ADP + dGTP in the cytosol. Nucleoside-diphosphate kinase (ATP:dGDP) (EC 2.7.4.6), encoded by '(4832.1) or (4831.1 and 4830.2) or (10201.1) or (29922.2) or (29922.1) or (4831.1 and 4830.1)'. PMID 1659321. Many nucleoside diphosphates (eight described) can act as acceptors. While many ribo- and deoxyribonucleoside triphosphates can act as donors, only ATP is chosen as a donor to minimize the number of total reactions.. activity found in Yeast
- dGTP + UMP ⇌ UDP + dGDP in the cytosol. UMP kinase (dGTP) (EC 2.7.4.14), encoded by '51727.1'. PMID 10462544, 11912132.
- H+ + NADPH + Oxidized thioredoxin → NADP+ + Reduced thioredoxin in the cytosol. Thioredoxin reductase (NADPH) (EC 1.8.1.9), encoded by '7296.4 or 7296.3 or 7296.1 or 7296.2'. PMID 8577704, 8999974.
- ADP + Reduced thioredoxin → H2O + dADP + Oxidized thioredoxin in the cytosol. Ribonucleoside-diphosphate reductase (ADP) (EC 1.7.14.1), encoded by '(6240.1 and 6241.1)'. PMID 14729598.
- GDP + Reduced thioredoxin → H2O + dGDP + Oxidized thioredoxin in the cytosol. Ribonucleoside-diphosphate reductase (GDP) (EC 1.7.14.1), encoded by '(6240.1 and 6241.1)'. PMID 14729598.
- UDP + Reduced thioredoxin → H2O + dUDP + Oxidized thioredoxin in the cytosol. Ribonucleoside-diphosphate reductase (UDP) (EC 1.7.14.1), encoded by '(6240.1 and 6241.1)'. PMID 14729598.
- H2O + dUDP → H+ + phosphate + dUMP in the cytosol. Nucleoside-diphosphatase (dUDP) (EC 3.6.1.6), encoded by '1841.1'.
- dUMP + (6R)-5,10-methylenetetrahydrofolate(2-) → 7,8-Dihydrofolate + dTMP(2-) in the cytosol. Thymidylate synthase (EC 2.1.1.45), encoded by '7298.1'. PMID 14967037, 2243092.
- ATP(4-) + dTMP(2-) ⇌ ADP + dTDP in the cytosol. DTMP kinase (EC 2.7.4.9), encoded by '1841.1'. PMID 2017365, 8024690.
- ATP(4-) + dTDP ⇌ ADP + dTTP(4-) in the cytosol. Nucleoside-diphosphate kinase (ATP:dTDP) (EC 2.7.4.6), encoded by '(4832.1) or (4831.1 and 4830.1) or (10201.1) or (29922.2) or (29922.1) or (4831.1 and 4830.2)'. PMID 1659321. Many nucleoside diphosphates (eight described) can act as acceptors. While many ribo- and deoxyribonucleoside triphosphates can act as donors, only ATP is chosen as a donor to minimize the number of total reactions.. activity found in Yeast
- ATP(4-) + dUDP ⇌ ADP + dUTP in the cytosol. Nucleoside-diphosphate kinase (ATP:dUDP) (EC 2.7.4.6), encoded by '(4832.1) or (4831.1 and 4830.1) or (10201.1) or (29922.2) or (29922.1) or (4831.1 and 4830.2)'. PMID 1659321. Many nucleoside diphosphates (eight described) can act as acceptors. While many ribo- and deoxyribonucleoside triphosphates can act as donors, only ATP is chosen as a donor to minimize the number of total reactions.. activity found in Yeast
- ATP(4-) + cytidine → ADP + H+ + CMP in the cytosol. ATP:cytidine 5'-phosphotransferase (EC 2.7.1.213, 2.7.1.48), encoded by '(7371.1) or (83549.1)'. PMID 11306702, 12199906, 8812458.
- ATP(4-) + 2'-deoxyadenosine → ADP + H+ + dAMP in the cytosol. Deoxyadenosine kinase (EC 2.7.1.76), encoded by ''. PMID 6317685. Deoxyguanosine can also act as acceptor. Possibly identical with EC 2.7.1.74 deoxycytidine kinase.
- H2O + dAMP → phosphate + 2'-deoxyadenosine in the cytosol. 5'-nucleotidase (dAMP) (EC 3.1.3.5), encoded by '22978.1'. PMID 8450671. Wide specificity for 5'-nucleotides Also see EC 3.1.3.31
- H2O + H+ + 2'-deoxyadenosine → ammonium + 2'-deoxyinosine in the cytosol. Deoxyadenosine deaminase (EC 3.5.4.4), encoded by '100.1'. PMID 12381379, 15016824.
- ATP(4-) + 2'-deoxyuridine → ADP + H+ + dUMP in the cytosol. Deoxyuridine kinase (ATP:Deoxyuridine) (EC 2.7.1.21), encoded by '(7083.1) or (7084.1)'. PMID 12535661, 9342341.
- ATP(4-) + GDP ⇌ ADP + GTP(4-) in the cytosol. Nucleoside-diphosphate kinase (ATP:GDP) (EC 2.7.4.6), encoded by '(4832.1) or (10201.1) or (4831.1 and 4830.1) or (29922.2) or (4831.1 and 4830.2) or (29922.1)'. PMID 16842238. Many nucleoside diphosphates (eight described) can act as acceptors. While many ribo- and deoxyribonucleoside triphosphates can act as donors, only ATP is chosen as a donor to minimize the number of total reactions.
- AMP + GTP(4-) ⇌ ADP + GDP in the cytosol. Adentylate kinase (GTP) (EC 2.7.4.10, 2.7.4.4), encoded by '(26289.1) or (26289.2)'. PMID 9434148.
- GTP(4-) → 3',5'-Cyclic GMP + diphosphate(3-) in the cytosol. Guanylate cyclase (EC 4.6.1.2), encoded by '(2977.1 and 2983.1) or (4882.2) or (2982.1 and 2974.1) or (2986.1) or (4882.1) or (2984.1) or (4881.1) or (2977.1 and 2974.1) or (3000.1) or (2982.1 and 2983.1)'. PMID 10449911, 10777682, 11565546, 11851379, 1352257, 14748740, 15371450, 7601467, 7761400, 7777544, 7954658, 8838319, 9097965, 9742212.
- H2O + 3',5'-Cyclic GMP → H+ + GMP in the cytosol. 3',5'-cyclic-nucleotide phosphodiesterase (EC 3.1.4.17), encoded by '(5139.1) or (5146.1) or (5152.19) or (8654.1) or (5152.4) or (5136.1) or (5152.13) or (50940.1) or (8654.3) or (10846.1) or (5152.12) or (5145.1 and 5158.1 and 5149.1) or (5140.1) or (5152.14) or (5152.17) or (5137.1) or (5136.2) or (5138.1) or (5152.3) or (5153.1) or (8654.2) or (5152.6) or (5152.18) or (5152.10) or (5152.16) or (5152.15) or (5152.5) or (5152.2) or (5140.2) or (5152.11) or (5152.7) or (5145.1 and 5146.1 and 5147.1 and 5158.1 and 5148.1) or (5152.20)'. PMID 10952971, 12038792, 12135876, 12154085, 12565835, 14527714, 14604994, 15147193, 15272012, 15480303, 8786098, 8884271, 9210593, 9419816, 9624146, 9716380.
- GTP(4-) + UMP ⇌ UDP + GDP in the cytosol. UMP kinase (GTP) (EC 2.7.4.14), encoded by '51727.1'. PMID 10462544, 11912132.
- ATP(4-) + dIDP ⇌ ADP + dITP in the cytosol. Nucleoside-diphosphate kinase (ATP dIDP) (EC 2.7.4.6), encoded by '(4832.1) or (4831.1 and 4830.1) or (10201.1) or (29922.2) or (29922.1) or (4831.1 and 4830.2)'. PMID 7050910. Many nucleoside diphosphates (eight described) can act as acceptors. While many ribo- and deoxyribonucleoside triphosphates can act as donors, only ATP is chosen as a donor to minimize the number of total reactions.
- H2O + dITP → H+ + diphosphate(3-) + dIMP in the cytosol. Nucleoside triphosphate pyrophosphorylase (ditp) (EC 3.6.1.19), encoded by '(3704.1) or (3704.2)'. PMID 11278832.
- H2O + dIMP → phosphate + 2'-deoxyinosine in the cytosol. 5'-nucleotidase (dIMP) (EC 3.1.3.5), encoded by '30833.1'. PMID 10899995. Wide specificity for 5'-nucleotides Also see EC 3.1.3.31
- ATP(4-) + UDP ⇌ ADP + UTP(4-) in the cytosol. Nucleoside-diphosphate kinase (ATP:UDP) (EC 2.7.4.6), encoded by '(4832.1) or (29922.1) or (4831.1 and 4830.1) or (10201.1) or (4831.1 and 4830.2) or (29922.2)'. Many nucleoside diphosphates (eight described) can act as acceptors. While many ribo- and deoxyribonucleoside triphosphates can act as donors, only ATP is chosen as a donor to minimize the number of total reactions.
- UTP(4-) + UMP ⇌ 2 UDP in the cytosol. UMP kinase (UTP) (EC 2.7.4.14), encoded by '51727.1'. PMID 10462544, 11912132.
- ATP(4-) + IDP ⇌ ADP + ITP in the cytosol. Nucleoside diphosphate kinase  ATPIDP (EC 2.7.4.6), encoded by '(4832.1) or (4831.1 and 4830.1) or (10201.1) or (29922.2) or (29922.1) or (4831.1 and 4830.2)'.
- H2O + ITP → H+ + diphosphate(3-) + IMP in the cytosol. Nucleoside triphosphate pyrophosphorylase (itp) (EC 3.6.1.19), encoded by '(3704.1) or (3704.2)'. PMID 11278832.
- ATP(4-) + H+ + sulfate → diphosphate(3-) + Adenosine 5'-phosphosulfate in the cytosol. Sulfate adenylyltransferase (EC 2.7.7.4), encoded by '(9060.1) or (9061.1)'. PMID 11931637, 12716056.
- ATP(4-) + thymidine → ADP + H+ + dTMP(2-) in the cytosol. Thymidine kinase (ATP:thymidine) (EC 2.7.1.21), encoded by '(7084.1) or (7083.1)'. PMID 12535661, 9342341.
- ATP(4-) + UMP ⇌ ADP + UDP in the cytosol. UMP kinase (EC 2.7.4.14), encoded by '51727.1'. PMID 10462544, 11912132.
- 2 H2O + ATP(4-) → 2 H+ + AMP + 2 phosphate in the extracellular space. ATP diphosphohydrolase (EC 3.6.1.5), encoded by '(954.1) or (954.2) or (953.1) or (956.1) or (955.1) or (957.1)'. PMID 8955160, 9676430.
- H2O + ADP → H+ + AMP + phosphate in the extracellular space. ATP diphosphohydrolase (EC 3.6.1.5), encoded by '(954.2) or (954.1) or (953.1) or (956.1) or (955.1) or (957.1)'. PMID 8955160, 9676430.
- H2O + Adenosine 3',5'-bisphosphate → phosphate + AMP in the cytosol. 3',5'-bisphosphate nucleotidase (EC 3.1.3.7), encoded by '10380.1'. PMID 10224133.
- ATP(4-) + cytidine → H+ + ADP + CMP in the mitochondrion. Cytidine kinase (ATP), mitochondrial (EC 2.7.1.213, 2.7.1.48), encoded by ''.
- H2O + cytidine + H+ → ammonium + uridine in the nucleus. Cytidine deaminase, nuclear (EC 3.5.4.5), encoded by '57379.1'. PMID 15087440.
- ATP(4-) + CMP ⇌ ADP + CDP in the mitochondrion. Cytidylate kinase (CMP),mitochondrial (EC 2.7.4.14, 2.7.4.25), encoded by ''. PMID 17999954. No evidence in the mitochondrion
- ATP(4-) + CDP ⇌ ADP + CTP(4-) in the mitochondrion. ATP:CDP phosphotransferase, mitochondria (EC 2.7.4.6), encoded by '4833.1'. PMID 9099850. Many nucleoside diphosphates (eight described) can act as acceptors. While many ribo- and deoxyribonucleoside triphosphates can act as donors, only ATP is chosen as a donor to minimize the number of total reactions.
- ATP(4-) + CMP ⇌ CDP + ADP in the nucleus. Cytidylate kinase (CMP),nuclear (EC 2.7.4.14), encoded by '51727.1'. PMID 10462544, 11912132.
- CMP + dGTP ⇌ CDP + dGDP in the nucleus. Cytidylate kinase (CMP,dGTP),nuclear (EC 2.7.4.14), encoded by '51727.1'. PMID 10462544, 11912132.
- CTP(4-) + dCMP ⇌ CDP + dCDP in the nucleus. Cytidylate kinase (dCMP,CTP),nuclear (EC 2.7.4.14), encoded by '51727.1'. PMID 10462544, 11912132.
- CMP + GTP(4-) ⇌ CDP + GDP in the nucleus. Cytidylate kinase (CMP),nuclear (EC 2.7.4.14), encoded by '51727.1'. PMID 10462544.
- CTP(4-) + CMP ⇌ 2 CDP in the nucleus. Cytidylate kinase (CMP,CTP),nuclear (EC 2.7.4.14), encoded by '51727.1'. PMID 10462544, 11912132.
- CMP + UTP(4-) ⇌ CDP + UDP in the nucleus. Cytidylate kinase (CMP,UTP),nuclear (EC 2.7.4.14), encoded by '51727.1'. PMID 10462544, 11912132.
- CMP + dATP ⇌ CDP + dADP in the nucleus. Cytidylate kinase (CMP,dATP),nuclear (EC 2.7.4.14), encoded by '51727.1'. PMID 10462544, 11912132.
- CMP + dCTP ⇌ CDP + dCDP in the nucleus. Cytidylate kinase (CMP,dCTP),nuclear (EC 2.7.4.14), encoded by '51727.1'. PMID 10462544, 11912132.
- ATP(4-) + CDP ⇌ CTP(4-) + ADP in the nucleus. Nucleoside-diphosphate kinase (ATP:CDP),nuclear (EC 2.7.4.6), encoded by '(4831.1 and 4830.1) or (4830.2 and 4831.1)'. PMID 7050910. Many nucleoside diphosphates (eight described) can act as acceptors. While many ribo- and deoxyribonucleoside triphosphates can act as donors, only ATP is chosen as a donor to minimize the number of total reactions.. Presence in the nucleus
- CTP(4-) + UMP ⇌ CDP + UDP in the nucleus. UMP kinase (CTP),nuclear (EC 2.7.4.14), encoded by '51727.1'. PMID 10462544, 11912132.
- dGTP + dCMP ⇌ dGDP + dCDP in the nucleus. Cytidylate kinase (dCMP,dGTP),nuclear (EC 2.7.4.14), encoded by '51727.1'. PMID 10462544, 11912132.
- dCMP + dCTP ⇌ 2 dCDP in the nucleus. Cytidylate kinase (dCMP,dCTP),nuclear (EC 2.7.4.14), encoded by '51727.1'. PMID 10462544, 11912132.
- dCMP + dATP ⇌ dCDP + dADP in the nucleus. Cytidylate kinase (dCMP,dATP),nuclear (EC 2.7.4.14), encoded by '51727.1'. PMID 10462544, 11912132.
- ATP(4-) + dADP ⇌ dATP + ADP in the nucleus. Nucleoside-diphosphate kinase (ATP:dADP), nuclear (EC 2.7.4.6), encoded by '(4831.1 and 4830.1) or (4830.2 and 4831.1)'. PMID 7050910. Many nucleoside diphosphates (eight described) can act as acceptors. While many ribo- and deoxyribonucleoside triphosphates can act as donors, only ATP is chosen as a donor to minimize the number of total reactions.. Presence in the nucleus
- dATP + UMP ⇌ dADP + UDP in the nucleus. UMP kinase (dATP),nuclear (EC 2.7.4.14), encoded by '51727.1'. PMID 10462544, 11912132.
- dCMP + UTP(4-) ⇌ dCDP + UDP in the nucleus. Cytidylate kinase (dCMP,CTP),nuclear (EC 2.7.4.14), encoded by '51727.1'. PMID 10462544, 11912132.
- ATP(4-) + dCMP ⇌ dCDP + ADP in the nucleus. Cytidylate kinase (dCMP),nuclear (EC 2.7.4.14), encoded by '51727.1'. PMID 10462544, 11912132.
- dCMP + GTP(4-) ⇌ dCDP + GDP in the nucleus. Cytidylate kinase (dCMP,GTP),nuclear (EC 2.7.4.14), encoded by '51727.1'. PMID 10462544, 11912132.
- ATP(4-) + dCDP ⇌ dCTP + ADP in the nucleus. Nucleoside-diphosphate kinase (ATP:dCDP), nuclear (EC 2.7.4.6), encoded by '(4831.1 and 4830.1) or (4830.2 and 4831.1)'. PMID 7050910. Many nucleoside diphosphates (eight described) can act as acceptors. While many ribo- and deoxyribonucleoside triphosphates can act as donors, only ATP is chosen as a donor to minimize the number of total reactions.. Presence in the nucleus
- dCTP + UMP ⇌ dCDP + UDP in the nucleus. UMP kinase (dCTP),nuclear (EC 2.7.4.14), encoded by '51727.1'. PMID 10462544, 11912132.
- ATP(4-) + dGDP ⇌ dGTP + ADP in the nucleus. Nucleoside-diphosphate kinase (ATP:dGDP), nuclear (EC 2.7.4.6), encoded by '(4831.1 and 4830.1) or (4830.2 and 4831.1)'. PMID 7050910. Many nucleoside diphosphates (eight described) can act as acceptors. While many ribo- and deoxyribonucleoside triphosphates can act as donors, only ATP is chosen as a donor to minimize the number of total reactions.. Presence in the nucleus
- dGTP + UMP ⇌ dGDP + UDP in the nucleus. UMP kinase (dGTP),nuclear (EC 2.7.4.14), encoded by '51727.1'. PMID 10462544, 11912132.
- H+ + H2O + 2'-deoxyadenosine → ammonium + 2'-deoxyinosine in the extracellular space. Deoxyadenosine deaminase, extracellular (EC 3.5.4.4), encoded by '100.1'. PMID 12381379, 15016824. adenosine deaminase has been found on cell surface in human (Gonzales-Gronow et al, JBC, 2004,279,20993-20998). IT
- ATP(4-) + 2'-deoxycytidine ⇌ H+ + ADP + dCMP in the mitochondrion. Deoxycytidine kinase, mitochondrial (ATP) (EC 2.7.1.74), encoded by ''. PMID 265735. IT (2.7.1.74)
- ATP(4-) + 2'-deoxycytidine ⇌ H+ + dCMP + ADP in the nucleus. Deoxycytidine kinase, nuclear (ATP) (EC 2.7.1.74), encoded by '1633.1'. PMID 10387103, 12535661, 9342341. IT (2.7.1.74)
- UTP(4-) + 2'-deoxycytidine ⇌ H+ + dCMP + UDP in the nucleus. Deoxycytidine kinase, nuclear (UTP) (EC 2.7.1.74), encoded by '1633.1'. PMID 10387103, 12535661, 9342341. IT (2.7.1.74)
- H2O + H+ + 2'-deoxycytidine → ammonium + 2'-deoxyuridine in the nucleus. Deoxycytidine deaminase, nuclear (EC 3.5.4.14), encoded by '57379.1'. PMID 15087440.
- ATP(4-) + 2'-deoxyguanosine → H+ + ADP + dGMP in the mitochondrion. Deoxyguanosine kinase (EC 2.7.1.113), encoded by '(1716.5) or (1716.1) or (1716.4) or (1716.2) or (1716.3)'. PMID 12535661, 8692979.
- dATP + dGMP ⇌ dADP + dGDP in the mitochondrion. Deoxyguanylate kinase (dGMP:dATP) (mitochondrial) (EC 2.7.4.8), encoded by ''. Added EC- JLR IT
- ATP(4-) + dADP ⇌ ADP + dATP in the mitochondrion. Nucleoside-diphosphate kinase, mitochondria (EC 2.7.4.6), encoded by '4833.1'. PMID 9099850. Many nucleoside diphosphates (eight described) can act as acceptors. While many ribo- and deoxyribonucleoside triphosphates can act as donors, only ATP is chosen as a donor to minimize the number of total reactions.
- ATP(4-) + dGDP ⇌ ADP + dGTP in the mitochondrion. Nucleoside-diphosphate kinase (ATP:dGDP), mitochondrial (EC 2.7.4.6), encoded by '4833.1'. PMID 9099850. Many nucleoside diphosphates (eight described) can act as acceptors. While many ribo- and deoxyribonucleoside triphosphates can act as donors, only ATP is chosen as a donor to minimize the number of total reactions.
- phosphate + 2'-deoxyuridine ⇌ 2-Deoxy-D-ribose 1-phosphate + uracil in the cytosol. Deoxyuridine phosphorylase (EC 2.4.2.1, 2.4.2.2, 2.4.2.3), encoded by '(4860.1) or (151531.1)'. PMID 11278417, 12849978, 6087295, 9305963.
- ATP(4-) + guanosine → H+ + ADP + GMP in the mitochondrion. Guanosine kinase (mitochondrial) (EC 2.7.1.73), encoded by ''.
- ATP(4-) + GMP ⇌ ADP + GDP in the mitochondrion. Guanylate kinase (GMP:ATP), mitochondrial (EC 2.7.4.8), encoded by ''. PMID 17727616. it. No evidence in the mitochondrion
- ATP(4-) + inosine → H+ + ADP + IMP in the mitochondrion. Insosine kinase, mitochondrial (EC 2.7.1.73), encoded by ''.
- H2O + IDP → H+ + phosphate + IMP in the extracellular space. Nucleoside-diphosphatase (IDP), extracellular (EC 3.6.1.6), encoded by '124583.1'. PMID 12234496, 12600208.
- H2O + GDP → H+ + phosphate + GMP in the extracellular space. Nucleoside-diphosphatase (GDP), extracellular (EC 3.6.1.6), encoded by '124583.1'. PMID 12234496, 12600208. EC is 3.6.1.42? NCD
- H2O + GMP → phosphate + guanosine in the extracellular space. 5'-nucleotidase (GMP), extracellular (EC 3.1.3.5), encoded by '4907.1'. PMID 16325434. Wide specificity for 5'-nucleotides Also see EC 3.1.3.31
- H2O + UDP → H+ + phosphate + UMP in the endoplasmic reticulum. Nucleoside-diphosphatase (UDP), endoplasmic reticulum (EC 3.6.1.6), encoded by ''. PMID 10369669.
- H2O + UDP → H+ + phosphate + UMP in the extracellular space. Nucleoside-diphosphatase (UDP), extracellular (EC 3.6.1.6), encoded by '124583.1'. PMID 12600208.
- H2O + UMP → phosphate + uridine in the extracellular space. 5'-nucleotidase (UMP), extracellular (EC 3.1.3.5), encoded by '4907.1'. PMID 2840110. Wide specificity for 5'-nucleotides Also see EC 3.1.3.31
- UDP + H2O → H+ + phosphate + UMP in the Golgi apparatus. Nucleoside-diphosphatase (UDP), Golgi apparatus (EC 3.6.1.6), encoded by '9583.1'. PMID 10393803, 10858452, 9556635.
- H2O + UTP(4-) → H+ + phosphate + UDP in the extracellular space. Nucleoside-diphosphatase (UTP), extracellular (EC 3.6.1.6), encoded by '124583.1'. PMID 12234496, 12600208.
- ATP(4-) + dIDP ⇌ ADP + dITP in the mitochondrion. Nucleoside-diphosphate kinase (ATP:dIDP), mitochondrial (EC 2.7.4.6), encoded by '4833.1'. PMID 9099850. Many nucleoside diphosphates (eight described) can act as acceptors. While many ribo- and deoxyribonucleoside triphosphates can act as donors, only ATP is chosen as a donor to minimize the number of total reactions.
- ATP(4-) + dIDP ⇌ ADP + dITP in the nucleus. Nucleoside-diphosphate kinase (ATP:dIDP), nuclear (EC 2.7.4.6), encoded by '(4831.1 and 4830.1) or (4830.2 and 4831.1)'. PMID 7050910. Many nucleoside diphosphates (eight described) can act as acceptors. While many ribo- and deoxyribonucleoside triphosphates can act as donors, only ATP is chosen as a donor to minimize the number of total reactions. . Presence in the nucleus
- ATP(4-) + GDP ⇌ ADP + GTP(4-) in the mitochondrion. Nucleoside-diphosphate kinase (ATP:GDP), mitochondrial (EC 2.7.4.6), encoded by '4833.1'. PMID 9099850. Many nucleoside diphosphates (eight described) can act as acceptors. While many ribo- and deoxyribonucleoside triphosphates can act as donors, only ATP is chosen as a donor to minimize the number of total reactions.
- AMP + GTP(4-) ⇌ ADP + GDP in the mitochondrion. Adentylate kinase  GTP (EC 2.7.4.10, 2.7.4.4), encoded by '50808.1'. PMID 11485571.
- ATP(4-) + GDP ⇌ ADP + GTP(4-) in the nucleus. Nucleoside-diphosphate kinase (ATP:GDP), nuclear (EC 2.7.4.6), encoded by '(4831.1 and 4830.1) or (4830.2 and 4831.1)'. PMID 15242782. Many nucleoside diphosphates (eight described) can act as acceptors. While many ribo- and deoxyribonucleoside triphosphates can act as donors, only ATP is chosen as a donor to minimize the number of total reactions.
- GTP(4-) + UMP ⇌ UDP + GDP in the nucleus. UMP kinase (GTP),nuclear (EC 2.7.4.14), encoded by '51727.1'. PMID 10462544, 11912132.
- ATP(4-) + UDP ⇌ ADP + UTP(4-) in the mitochondrion. ATP:UDP phosphotransferase, mitochondria (EC 2.7.4.6), encoded by '4833.1'. PMID 9099850. Many nucleoside diphosphates (eight described) can act as acceptors. While many ribo- and deoxyribonucleoside triphosphates can act as donors, only ATP is chosen as a donor to minimize the number of total reactions.
- ATP(4-) + UDP ⇌ UTP(4-) + ADP in the nucleus. Nucleoside-diphosphate kinase (ATP:UDP), nuclear (EC 2.7.4.6), encoded by '(4831.1 and 4830.1) or (4830.2 and 4831.1)'. Many nucleoside diphosphates (eight described) can act as acceptors. While many ribo- and deoxyribonucleoside triphosphates can act as donors, only ATP is chosen as a donor to minimize the number of total reactions.
- UTP(4-) + UMP ⇌ 2 UDP in the nucleus. UMP kinase (UTP),nuclear (EC 2.7.4.14), encoded by '51727.1'. PMID 10462544, 11912132.
- ATP(4-) + dTDP ⇌ ADP + dTTP(4-) in the mitochondrion. ATP:dTDP phosphotransferase, mitochondria (EC 2.7.4.6), encoded by '4833.1'. PMID 9099850. Many nucleoside diphosphates (eight described) can act as acceptors. While many ribo- and deoxyribonucleoside triphosphates can act as donors, only ATP is chosen as a donor to minimize the number of total reactions.
- ATP(4-) + dTDP ⇌ ADP + dTTP(4-) in the nucleus. Nucleoside-diphosphate kinase (ATP:dTDP), nuclear (EC 2.7.4.6), encoded by '(4831.1 and 4830.1) or (4830.2 and 4831.1)'. PMID 7050910. Many nucleoside diphosphates (eight described) can act as acceptors. While many ribo- and deoxyribonucleoside triphosphates can act as donors, only ATP is chosen as a donor to minimize the number of total reactions.. Presence in the nucleus
- ATP(4-) + dUDP ⇌ ADP + dUTP in the nucleus. Nucleoside-diphosphate kinase (ATP:dUDP), nuclear (EC 2.7.4.6), encoded by '(4831.1 and 4830.1) or (4830.2 and 4831.1)'. PMID 7050910. Many nucleoside diphosphates (eight described) can act as acceptors. While many ribo- and deoxyribonucleoside triphosphates can act as donors, only ATP is chosen as a donor to minimize the number of total reactions.. Presence in the nucleus
- H2O + dUTP → diphosphate(3-) + H+ + dUMP in the nucleus. DUTP diphosphatase, nuclear (EC 3.6.1.23), encoded by '1854.1'. PMID 12799180, 8631816, 9070952.
- ATP(4-) + dCDP ⇌ ADP + dCTP in the mitochondrion. ATP:dCDP phosphotransferase, mitochondria (EC 2.7.4.6), encoded by '4833.1'. PMID 9099850. Many nucleoside diphosphates (eight described) can act as acceptors. While many ribo- and deoxyribonucleoside triphosphates can act as donors, only ATP is chosen as a donor to minimize the number of total reactions.
- ATP(4-) + IDP ⇌ ADP + ITP in the mitochondrion. ATP:IDP phosphotransferase, mitochondria (EC 2.7.4.6), encoded by '4833.1'. PMID 9099850.
- ATP(4-) + IDP ⇌ ADP + ITP in the nucleus. Nucleoside-diphosphate kinase (ATP:IDP), nuclear (EC 2.7.4.6), encoded by '(4831.1 and 4830.1) or (4830.2 and 4831.1)'.
- H2O + UMP → phosphate + uridine in the mitochondrion. 5'-nucleotidase (UMP), mitochondrial (EC 3.1.3.5), encoded by '56953.1'. PMID 10899995. Wide specificity for 5'-nucleotides Also see EC 3.1.3.31
- H2O + CMP → phosphate + cytidine in the extracellular space. 5'-nucleotidase (CMP), extracellular (EC 3.1.3.5), encoded by '4907.1'. PMID 8450671. Wide specificity for 5'-nucleotides Also see EC 3.1.3.31
- H2O + AMP → phosphate + adenosine in the cytosol. 5'-nucleotidase (AMP) (EC 3.1.3.5), encoded by '(22978.1) or (93034.2) or (93034.1)'. PMID 11133996. Wide specificity for 5'-nucleotides Also see EC 3.1.3.31
- H2O + AMP → adenosine + phosphate in the extracellular space. 5'-nucleotidase (AMP), extracellular (EC 3.1.3.5), encoded by '4907.1'. PMID 14578500. Wide specificity for 5'-nucleotides Also see EC 3.1.3.31
- H+ + H2O + adenosine → inosine + ammonium in the extracellular space. Adenosine deaminase, extracellular (EC 3.5.4.4), encoded by '100.1'. PMID 12381379, 15016824. adenosine deaminase has been found on cell surface in human (Gonzales-Gronow et al, JBC, 2004,279,20993-20998). IT
- H2O + dGMP → phosphate + 2'-deoxyguanosine in the cytosol. 5'-nucleotidase (dGMP) (EC 3.1.3.5), encoded by '(22978.1) or (30833.1)'. PMID 10899995. Wide specificity for 5'-nucleotides Also see EC 3.1.3.31
- H2O + GTP(4-) → H+ + phosphate + GDP in the extracellular space. Nucleoside-triphosphatase (GTP) (EC 3.6.1.15), encoded by '124583.1'. PMID 12234496, 12600208.
- H2O + XTP → H+ + diphosphate(3-) + Xanthosine 5'-phosphate in the cytosol. Nucleoside triphosphate pyrophosphorylase (xtp) (EC 3.6.1.19), encoded by '(3704.1) or (3704.2)'. PMID 11278832.
- H2O + cAMP → H+ + AMP in the Golgi apparatus. 3',5'-cyclic-nucleotide phosphodiesterase,Golgi (EC 3.1.4.17), encoded by '10846.1'.
- H2O + 3',5'-Cyclic GMP → H+ + GMP in the Golgi apparatus. 3',5'-cyclic-nucleotide phosphodiesterase, Golgi (EC 3.1.4.17), encoded by '10846.1'. PMID 14604994.
- 3',5'-Cyclic GMP + H2O → H+ + GMP in the nucleus. PDE4n (EC 3.1.4.17), encoded by '5152.1'. PMID 12565835, 14527714, 9624146.
- H+ + NADPH + Oxidized thioredoxin → NADP+ + Reduced thioredoxin in the mitochondrion. Thioredoxin reductase  NADPH (EC 1.8.1.9), encoded by '(114112.1) or (10587.1) or (10587.3) or (10587.2)'. PMID 10215850, 11259642, 12705894.
- ATP(4-) + UMP ⇌ ADP + UDP in the mitochondrion. UMP kinase (mitochondrial, ATP) (EC 2.7.4.14, 2.7.4.22, 2.7.4.4), encoded by ''. PMID 17999954.
- ATP(4-) + UMP ⇌ UDP + ADP in the nucleus. UMP kinase  nuclear (EC 2.7.4.14), encoded by '51727.1'. PMID 10462544, 11912132.
- ATP(4-) + 2'-deoxyuridine → H+ + ADP + dUMP in the mitochondrion. Deoxyuridine kinase (ATP:Deoxyuridine), mitochondrial (EC 2.7.1.21), encoded by '7084.1'. PMID 12535661, 9342341.
- H2O + dUMP → phosphate + 2'-deoxyuridine in the mitochondrion. 5'-nucleotidase (dUMP),mitochondrial (EC 3.1.3.5), encoded by '56953.1'. PMID 10899995. Wide specificity for 5'-nucleotides Also see EC 3.1.3.31
- ATP(4-) + dUMP ⇌ ADP + dUDP in the mitochondrion. Uridylate kinase (dUMP), mitochondrial (EC 2.7.4.13, 2.7.4.4, 2.7.4.9), encoded by ''. PMID 17999954.
- ATP(4-) + dUDP ⇌ ADP + dUTP in the mitochondrion. ATP:dUDP phosphotransferase, mitochondria (EC 2.7.4.6), encoded by '4833.1'. PMID 9099850. Many nucleoside diphosphates (eight described) can act as acceptors. While many ribo- and deoxyribonucleoside triphosphates can act as donors, only ATP is chosen as a donor to minimize the number of total reactions.
- H2O + dUTP → H+ + diphosphate(3-) + dUMP in the mitochondrion. DUTP diphosphatase (EC 3.6.1.23), encoded by '1854.1'. PMID 12799180, 8631816, 9070952.
- H2O + dTMP(2-) → phosphate + thymidine in the mitochondrion. 5'-nucleotidase (dTMP), mitochondrial (EC 3.1.3.5), encoded by '56953.1'. PMID 10899995. Wide specificity for 5'-nucleotides Also see EC 3.1.3.31
- ATP(4-) + thymidine → H+ + ADP + dTMP(2-) in the mitochondrion. Thymidine kinase (ATP:thymidine) (EC 2.7.1.21), encoded by '7084.1'. PMID 12535661, 9342341.

Subsystem: Nucleotides